Cardiolipin Biosynthesis CL(i-13:0/a-15:0/a-17:0/22:0) (SMP0364038)

Organism: Homo sapiens
Category: Metabolite Pathway / Metabolic

Summary
Cardiolipin (CL) is an important component of the inner mitochondrial membrane where it constitutes about 20% of the total lipid composition. It is essential for the optimal function of numerous enzymes that are involved in mitochondrial energy metabolism (Wikipedia). Cardiolipin biosynthesis occurs mainly in the mitochondria, but there also exists an alternative synthesis route for CDP-diacylglycerol that takes place in the endoplasmic reticulum. This second route may supplement this pathway. All membrane-localized enzymes are coloured dark green in the image. First, dihydroxyacetone phosphate (or glycerone phosphate) from glycolysis is used by the cytosolic enzyme glycerol-3-phosphate dehydrogenase [NAD(+)] to synthesize sn-glycerol 3-phosphate. Second, the mitochondrial outer membrane enzyme glycerol-3-phosphate acyltransferase esterifies an acyl-group to the sn-1 position of sn-glycerol 3-phosphate to form 1-acyl-sn-glycerol 3-phosphate (lysophosphatidic acid or LPA). Third, the enzyme 1-acyl-sn-glycerol-3-phosphate acyltransferase converts LPA into phosphatidic acid (PA or 1,2-diacyl-sn-glycerol 3-phosphate) by esterifying an acyl-group to the sn-2 position of the glycerol backbone. PA is then transferred to the inner mitochondrial membrane to continue cardiolipin synthesis. Fourth, magnesium-dependent phosphatidate cytidylyltransferase catalyzes the conversion of PA into CDP-diacylglycerol. Fifth, CDP-diacylglycerol--glycerol-3-phosphate 3-phosphatidyltransferase synthesizes phosphatidylglycerophosphate (PGP). Sixth, phosphatidylglycerophosphatase and protein-tyrosine phosphatase dephosphorylates PGP to form phosphatidylglycerol (PG). Last, cardiolipin synthase catalyzes the synthesis of cardiolipin by transferring a phosphatidyl group from a second CDP-diacylglycerol to PG. It requires a divalent metal cation cofactor.

Reactions among these elements
1. Dihydroxyacetone phosphate + NADH => Glycerol 3-phosphate + NAD; enzyme: Glycerol-3-phosphate dehydrogenase [NAD(+)], cytoplasmic (GPD1)
2. Isotridecanoyl-CoA + Glycerol 3-phosphate => Coenzyme A + LysoPA(i-13:0/0:0); enzyme: Glycerol-3-phosphate acyltransferase (GPAM)
3. LysoPA(i-13:0/0:0) + Anteisopentadecanoyl-CoA => PA(i-13:0/a-15:0) + Coenzyme A; enzyme: 1-Acyl-sn-glycerol-3-phosphate acyltransferase epsilon (AGPAT5)
4. Cytidine triphosphate + PA(i-13:0/a-15:0) => Pyrophosphate + CDP-DG(i-13:0/a-15:0); enzyme: Phosphatidate cytidylyltransferase 2 (CDS2)
5. CDP-DG(i-13:0/a-15:0) + Glycerol 3-phosphate => PGP(i-13:0/a-15:0) + Cytidine monophosphate; enzyme: CDP-diacylglycerol--glycerol-3-phosphate 3-phosphatidyltransferase, mitochondrial (PGS1)

Proteins
Glycerol-3-phosphate dehydrogenase [NAD(+)], cytoplasmic (GPD1, P21695); 1-Acyl-sn-glycerol-3-phosphate acyltransferase epsilon (AGPAT5, Q9NUQ2); Phosphatidate cytidylyltransferase 2 (CDS2, O95674); CDP-diacylglycerol--glycerol-3-phosphate 3-phosphatidyltransferase, mitochondrial (PGS1, Q32NB8); Phosphatidylglycerophosphatase and protein-tyrosine phosphatase 1 (PTPMT1, Q8WUK0); Cardiolipin synthase (CRLS1, Q9UJA2); Glycerol-3-phosphate acyltransferase

Genes in the diagram
GPAM

Metabolites
Anteisopentadecanoyl-CoA; CDP-DG(i-13:0/a-15:0); Coenzyme A; Cytidine monophosphate; Cytidine triphosphate; Dihydroxyacetone phosphate; Glycerol 3-phosphate; Hydrogen Ion; Isotridecanoyl-CoA; LysoPA(i-13:0/0:0); NAD; NADH; PA(i-13:0/a-15:0); PG(16:0/16:0); PGP(i-13:0/a-15:0); Phosphate; Pyrophosphate; Water

References
PMID 16678169, PMID 21173190, PMID 22409430, PMID 18238778, PMID 24549054, PMID 7772607, PMID 14702039, PMID 17974005